Model Exported from COBRA Toolbox (duartetorreserick/Genome-scale_metabolic_reconstruction), a genome-scale metabolic model of an organism or community that the file does not name: subsystems with one or two reactions (part 2 of 2)
The model file names no subsystems; reactions are grouped by the subsystem or pathway that their identifiers have in BiGG, VMH, KEGG or MetaCyc, so a group may be only a fragment of its pathway.

Nitrogen metabolism
- carbonic acid <=> H2O + CO2 in the cytosol. Carbonic acid hydro-lyase (EC 4.2.1.1), encoded by G_PHVUL.010G069300 or G_PHVUL.003G060400 or G_PHVUL.009G178900 or G_PHVUL.005G133000 or G_PHVUL.005G133400 or G_PHVUL.011G081900 or G_PHVUL.008G181400 or G_PHVUL.004G013500 or G_PHVUL.007G151500 or G_PHVUL.007G151300 or G_PHVUL.007G152600 or G_PHVUL.001G180900 or G_PHVUL.001G129100 or G_PHVUL.006G202600 or G_PHVUL.002G071200.

toxoflavin biosynthesis
- H+ + H2O + 2,5-diamino-6-(5-phospho-D-ribosylamino)pyrimidin-4(3H)-one => ammonium + 5-amino-6-(5-phospho-D-ribosylamino)uracil in the cytosol. 2,5-Diamino-6-hydroxy-4-(5-phosphoribosylamino)-pyrimidine (EC 3.5.4.26), encoded by G_PHVUL.010G097500.
- H+ + NADPH + 5-amino-6-(5-phospho-D-ribosylamino)uracil => NADP+ + 5-amino-6-(5-phospho-D-ribitylamino)uracil in the cytosol. 5-amino-6-(5-phosphoribitylamino)uracil:NADP+ 1'-oxidoreductase (EC 1.1.1.193), encoded by G_PHVUL.008G053900.

heterolactic fermentation
- ATP + beta-D-fructofuranose => H+ + ADP + beta-D-fructofuranose 6-phosphate in the cytosol. ATP:D-fructose 6-phosphotransferase (EC 2.7.1.4), encoded by G_PHVUL.010G006700 or G_PHVUL.003G040700 or G_PHVUL.003G231300 or G_PHVUL.005G153300 or G_PHVUL.011G053800 or G_PHVUL.011G023700 or G_PHVUL.008G234800 or G_PHVUL.008G073900 or G_PHVUL.004G123400 or G_PHVUL.007G113500 or G_PHVUL.007G065200 or G_PHVUL.007G178600 or G_PHVUL.002G034000.

indolmycin biosynthesis
- pyruvate + L-tryptophan <=> L-alanine + (indol-3-yl)pyruvate in the cytosol. L-tryptophan:pyruvate aminotransferase (EC 2.6.1.99), encoded by G_PHVUL.003G203500 or G_PHVUL.009G175300 or G_PHVUL.005G173300 or G_PHVUL.002G059200.

chlorophyll a degradation I
- H2O + chlorophyll a => H+ + chlorophyllide a + phytol in the cytosol. chlorophyll chlorophyllidohydrolase (EC 3.1.1.14), no gene assigned.

adenosylcobalamin biosynthesis II (aerobic)
- ATP + riboflavin => H+ + ADP + FMN in the cytosol. ATP:riboflavin 5'-phosphotransferase (EC 2.7.1.26), encoded by G_PHVUL.005G095600 or G_PHVUL.002G222300.

Benzoate degradation
- H+ + acetoacetyl-CoA + NADPH => NADP+ + (S)-3-hydroxybutanoyl-CoA in the cytosol. 3-HYDROXYBUTYRYL-COA-DEHYDROGENASE-RXN (EC 1.1.1.157), encoded by G_PHVUL.011G160900.

Alanine, aspartate and glutamate metabolism
- 2 H2O + NAD+ + (S)-1-pyrroline-5-carboxylate => H+ + L-glutamate + NADH in the cytosol. L-1-Pyrroline-5-carboxylate:NAD+ oxidoreductase, encoded by G_PHVUL.010G015400 or G_PHVUL.003G192100 or G_PHVUL.008G230300 or G_PHVUL.008G115100 or G_PHVUL.001G236900.
- 2 H+ + NADPH + ammonia + 2-oxoglutarate => H2O + L-glutamate + NADP+ in the cytosol. L-Glutamate:NADP+ oxidoreductase (deaminating), encoded by G_PHVUL.009G053900 or G_PHVUL.001G076400.

L-asparagine biosynthesis II
- ATP + ammonium + L-aspartate => H+ + AMP + diphosphate + L-asparagine in the cytosol. L-Aspartate:ammonia ligase (AMP-forming) (EC 6.3.1.1), encoded by G_PHVUL.008G259900 or G_PHVUL.001G252200 or G_PHVUL.006G069300 or G_PHVUL.002G101900.

trehalose degradation VI (periplasmic)
- alpha-D-glucopyranose <=> beta-D-glucopyranose in the cytosol. alpha-D-Glucose 1-epimerase (EC 5.1.3.3), encoded by G_PHVUL.003G191500 or G_PHVUL.008G042600 or G_PHVUL.004G027000 or G_PHVUL.004G150200 or G_PHVUL.004G061900 or G_PHVUL.008G007500.

pyruvate fermentation to acetate VIII
- H2O + NADP+ + acetaldehyde => 2 H+ + NADPH + acetate in the cytosol. Acetaldehyde:NADP+ oxidoreductase (EC 1.2.1.4), encoded by G_PHVUL.002G314000 or G_PHVUL.002G072100 or G_PHVUL.002G314100 or G_PHVUL.004G162300 or G_PHVUL.004G162200.

glycogen biosynthesis I (from ADP-D-Glucose)
- H+ + ATP + alpha-D-glucopyranose 1-phosphate => diphosphate + ADP-alpha-D-glucose in the cytosol. ATP:alpha-D-glucose-1-phosphate adenyltransferase (EC 2.7.7.27), encoded by G_PHVUL.003G076500 or G_PHVUL.009G059800 or G_PHVUL.009G023100 or G_PHVUL.011G044000 or G_PHVUL.008G284000 or G_PHVUL.001G012500 or G_PHVUL.001G219900.

UTP and CTP dephosphorylation I
- H2O + CMP => phosphate + cytidine in the cytosol. Cytidine-5'-monophosphate phosphohydrolase (EC 3.1.3.91), encoded by G_PHVUL.002G045800 or G_PHVUL.007G137100 or G_PHVUL.007G056000 or G_PHVUL.008G089100 or G_PHVUL.005G157500 or G_PHVUL.009G058000 or G_PHVUL.009G231200 or G_PHVUL.009G220400 or G_PHVUL.003G122300 or G_PHVUL.003G152500 or G_PHVUL.003G059600 or G_PHVUL.010G137700.
- H2O + UMP => phosphate + uridine in the cytosol. Uridine 5'-monophosphate phosphohydrolase (EC 3.1.3.5), encoded by G_PHVUL.002G045800 or G_PHVUL.007G137100 or G_PHVUL.007G056000 or G_PHVUL.008G089100 or G_PHVUL.005G157500 or G_PHVUL.009G058000 or G_PHVUL.009G231200 or G_PHVUL.009G220400 or G_PHVUL.003G122300 or G_PHVUL.003G152500 or G_PHVUL.003G059600 or G_PHVUL.010G137700.

L-methionine biosynthesis II (plants)
- L-cysteine + O-phospho-L-homoserine => phosphate + L-cystathionine in the cytosol. CYSPH-RXN (EC 2.5.1.48), no gene assigned.

C4 photosynthetic carbon assimilation cycle, NADP-ME type
- NADP+ + (S)-malate <=> H+ + NADPH + oxaloacetate in the cytosol. (S)-Malate:NADP+ oxidoreductase (EC 1.1.1.82), encoded by G_PHVUL.004G103100 or G_PHVUL.010G145500 or G_PHVUL.009G111500 or G_PHVUL.005G166400 or G_PHVUL.004G170800 or G_PHVUL.007G140600 or G_PHVUL.002G309600.
- ATP + phosphate + pyruvate <=> H+ + AMP + diphosphate + phosphoenolpyruvate in the cytosol. ATP:pyruvate,orthophosphate phosphotransferase (EC 2.7.9.1), encoded by G_PHVUL.003G098200.

biochanin A conjugates interconversion
- UDP-alpha-D-glucose + biochanin-A => UDP + biochanin A-7-O-glucoside in the cytosol. UDP-glucose:isoflavone 7-O-beta-D-glucosyltransferase (EC 2.4.1.170), encoded by G_PHVUL.004G104100 or G_PHVUL.004G104200 or G_PHVUL.004G103900.
- H2O + biochanin A-7-O-glucoside => H+ + biochanin-A + D-glucopyranose in the cytosol. RXN-4705, no gene assigned.

trehalose biosynthesis VII
- UDP-alpha-D-glucose + D-glucopyranose <=> H+ + UDP + alpha,alpha-trehalose in the cytosol. RXN-9613, encoded by G_PHVUL.010G151400.

biotin biosynthesis I
- S-adenosyl-L-methionine + H+ + dethiobiotin + 2 a reduced [2Fe-2S] ferredoxin + a sulfurated <=> L-methionine + 5'-deoxyadenosine + 2 an oxidized [2Fe-2S] ferredoxin + an unsulfurated + 9-mercaptodethiobiotin in the cytosol. RXN-17472, encoded by G_PHVUL.003G127900 or G_PHVUL.011G080850 or G_PHVUL.011G023300 or G_PHVUL.002G008200 or G_PHVUL.002G311600.
- S-adenosyl-L-methionine + 9-mercaptodethiobiotin <=> H+ + L-methionine + biotin + 5'-deoxyadenosine in the cytosol. RXN-17473, encoded by G_PHVUL.003G127900 or G_PHVUL.011G080850 or G_PHVUL.011G023300 or G_PHVUL.002G008200 or G_PHVUL.002G311600.

L-glutamate biosynthesis III
- H2O + L-glutamate + NADP+ <=> H+ + NADPH + ammonium + 2-oxoglutarate in the cytosol. L-Glutamate:NADP+ oxidoreductase (deaminating) (EC 1.4.1.4), encoded by G_PHVUL.010G141900 or G_PHVUL.010G142000 or G_PHVUL.003G225100.

2-oxoisovalerate decarboxylation to isobutanoyl-CoA
- NAD+ + an [apo BCAA dehydrogenase E2 protein] N6-dihydrolipoyl-L-lysine <=> H+ + NADH + a [BCAA dehydrogenase E2 protein] N6-lipoyl-L-lysine in the cytosol. RXN-7719 (EC 1.8.1.4), encoded by G_PHVUL.009G254900 or G_PHVUL.003G112300 or G_PHVUL.003G118800.

cuticular wax biosynthesis
- an oxidized electron carrier + a secondary alcohol => a reduced two electron carrier + a ketone in the cytosol. RXN-1023 (EC 1.1.99.-), no gene assigned.

L-alanine biosynthesis I
- 2-oxoglutarate + L-valine <=> L-glutamate + 3-methyl-2-oxobutanoate in the cytosol. L-Valine:2-oxoglutarate aminotransferase (EC 2.6.1.42), no gene assigned.

urea degradation II
- 2 H+ + H2O + urea => CO2 + 2 ammonium in the cytosol. Urea amidohydrolase (EC 3.5.1.5), encoded by G_PHVUL.001G260000.

superpathway of L-arginine and L-ornithine degradation
- H+ + L-ornithine => CO2 + putrescine in the cytosol. L-Ornithine carboxy-lyase (EC 4.1.1.17), encoded by G_PHVUL.009G020500 or G_PHVUL.009G020400.

pyruvate fermentation to ethanol II
- H+ + pyruvate => CO2 + acetaldehyde in the cytosol. Pyruvate carboxy-lyase (EC 4.1.1.1), encoded by G_PHVUL.006G177600 or G_PHVUL.008G095400 or G_PHVUL.010G078000.

beta-Alanine metabolism
- H+ + malonyl-CoA => acetyl-CoA + CO2 in the cytosol. Malonyl-CoA carboxy-lyase (EC 4.1.1.9), encoded by G_PHVUL.006G146200.

NADPH repair (eukaryotes)
- ATP + (S)-NADPHX <=> H+ + ADP + phosphate + NADPH in the cytosol. (6S)-6beta-hydroxy-1,4,5,6-tetrahydronicotinamide-adenine-dinucleotide-phosphate hydro-lyase (ATP-hydrolysing; NADPH-forming) (EC 4.2.1.93), encoded by G_PHVUL.003G091700.

L-threonine degradation V
- L-threonine => ammonium + 2-oxobutanoate in the cytosol. L-threonine ammonia-lyase (EC 4.3.1.19), encoded by G_PHVUL.007G225400.

matairesinol biosynthesis
- NAD+ + (-)-secoisolariciresinol => H+ + NADH + (3R,4R)-3,4-bis(4-hydroxy-3-methoxybenzyl)tetrahydro-2-furanol in the cytosol. RXN-8680, encoded by G_PHVUL.008G022500.
- NAD+ + (3R,4R)-3,4-bis(4-hydroxy-3-methoxybenzyl)tetrahydro-2-furanol => H+ + NADH + (-)-matairesinol in the cytosol. RXN-8681, encoded by G_PHVUL.008G022500.

L-pipecolate biosynthesis
- 2-oxoglutarate + L-lysine <=> L-glutamate + 6-amino-2-oxohexanoate in the cytosol. RXN66-565 (EC 2.6.1.-), no gene assigned.

superpathway of pyrimidine ribonucleosides salvage
- ATP + CMP <=> ADP + CDP in the cytosol. ATP:CMP phosphotransferase (EC 2.7.4.14, 2.7.4.25), encoded by G_PHVUL.010G040800 or G_PHVUL.011G004800.
- ATP + CDP => ADP + CTP in the cytosol. ATP:nucleoside-diphosphate phosphatransferase (EC 2.7.4.6), encoded by G_PHVUL.002G297900 or G_PHVUL.003G208500 or G_PHVUL.010G128100 or G_PHVUL.010G045400.

Rapoport-Luebering glycolytic shunt
- 2,3-diphospho-D-glycerate + a [protein]-L-histidine <=> a [protein]-Npi-phospho-L-histidine + 3-phospho-D-glycerate in the cytosol. RXN-15511, encoded by G_PHVUL.009G029000 or G_PHVUL.008G171600 or G_PHVUL.004G070300 or G_PHVUL.007G182800 or G_PHVUL.002G261600.

L-threonine biosynthesis
- ATP + L-homoserine => H+ + ADP + O-phospho-L-homoserine in the cytosol. ATP:L-homoserine O-phosphotransferase (EC 2.7.1.39), encoded by G_PHVUL.008G292300.
- H2O + O-phospho-L-homoserine => phosphate + L-threonine in the cytosol. O-Phospho-L-homoserine phospho-lyase (adding water) (EC 4.2.3.1), encoded by G_PHVUL.003G133700 or G_PHVUL.005G156300 or G_PHVUL.007G143850.

UTP and CTP dephosphorylation II
- 2 H2O + CTP => 2 H+ + 2 phosphate + CMP in the cytosol. ATP diphosphohydrolase (phosphate-forming) (EC 3.6.1.5), encoded by G_PHVUL.002G120700 or G_PHVUL.002G084900 or G_PHVUL.006G017211 or G_PHVUL.001G096900 or G_PHVUL.001G100100 or G_PHVUL.001G099900 or G_PHVUL.004G077550 or G_PHVUL.003G279000 or G_PHVUL.003G202500.
- 2 H2O + UTP => 2 H+ + 2 phosphate + UMP in the cytosol. UTP diphosphohydrolase (EC 3.6.1.5), encoded by G_PHVUL.002G120700 or G_PHVUL.002G084900 or G_PHVUL.006G017211 or G_PHVUL.001G096900 or G_PHVUL.001G100100 or G_PHVUL.001G099900 or G_PHVUL.004G077550 or G_PHVUL.003G279000 or G_PHVUL.003G202500.

inosine-5'-phosphate biosynthesis II
- 2 H+ + 5-amino-1-(5-phospho-D-ribosyl)imidazole-4-carboxylate <=> 5-amino-1-(5-phospho-beta-D-ribosyl)imidazole + CO2 in the cytosol. 1-(5-Phospho-D-ribosyl)-5-amino-4-imidazolecarboxylate carboxy-lyase (EC 4.1.1.21), encoded by G_PHVUL.007G188800.

pyrimidine deoxyribonucleotides de novo biosynthesis II
- H+ + H2O + dCTP => ammonium + dUTP in the cytosol. dCTP aminohydrolase (EC 3.5.4.13), no gene assigned.

nitrate reduction II (assimilatory)
- H+ + NADH + nitrate => H2O + NAD+ + nitrite in the cytosol. NADH:nitrate oxidoreductase (EC 1.7.1.1), encoded by G_PHVUL.009G121000 or G_PHVUL.008G168000.
- 8 H+ + 6 a reduced ferredoxin [iron-sulfur] cluster + nitrite => 2 H2O + ammonium + 6 an oxidized ferredoxin [iron-sulfur] cluster in the cytosol. ammonia:ferredoxin oxidoreductase (EC 1.7.7.1), encoded by G_PHVUL.003G292100.

L-lysine degradation VI
- (S)-2-amino-6-oxohexanoate <=> H+ + H2O + 1-piperideine 6-carboxylate in the cytosol. 2-Aminoadipate 6-semialdehyde, no gene assigned.

superoxide radicals degradation
- 2 hydrogen peroxide => 2 H2O + oxygen in the cytosol. hydrogen-peroxide:hydrogen-peroxide oxidoreductase (EC 1.11.1.21, 1.11.1.6), encoded by G_PHVUL.009G011100 or G_PHVUL.001G001000.

1D-myo-inositol hexakisphosphate biosynthesis I (from Ins(1,4,5)P3)
- ATP + D-myo-inositol (1,4,5,6)-tetrakisphosphate => H+ + ADP + D-myo-inositol 1,3,4,5,6-pentakisphosphate in the cytosol. ATP:1D-myo-inositol-1,4,5-trisphosphate 6-phosphotransferase (EC 2.7.1.151), encoded by G_PHVUL.011G214900.

thioredoxin pathway
- an oxidized electron carrier + a reduced thioredoxin => a reduced two electron carrier + an oxidized thioredoxin in the cytosol. THIOREDOXIN-RXN, no gene assigned.
- H+ + NADPH + an oxidized thioredoxin => NADP+ + a reduced thioredoxin in the cytosol. NADP-thioredoxin reductase (EC 1.8.1.9), encoded by G_PHVUL.003G102000 or G_PHVUL.003G101900 or G_PHVUL.003G271900 or G_PHVUL.003G290400 or G_PHVUL.009G233500 or G_PHVUL.009G215800 or G_PHVUL.009G205000 or G_PHVUL.009G177000 or G_PHVUL.011G122900 or G_PHVUL.008G156300 or G_PHVUL.008G055800 or G_PHVUL.008G016400 or G_PHVUL.007G165700 or G_PHVUL.007G239200 or G_PHVUL.007G251800 or G_PHVUL.007G155300 or G_PHVUL.007G165800 or G_PHVUL.007G165900 or G_PHVUL.001G203300 or G_PHVUL.001G203600 or G_PHVUL.001G090300 or G_PHVUL.001G036900 or G_PHVUL.001G143700 or G_PHVUL.001G203500 or G_PHVUL.001G203200 or G_PHVUL.006G162700 or G_PHVUL.006G181300 or G_PHVUL.006G162600 or G_PHVUL.002G166500 or G_PHVUL.002G119000.

uracil degradation III
- H2O + (Z)-3-ureidoacrylate peracid <=> H+ + carbamate + (Z)-3-peroxyaminoacrylate in the cytosol. (Z)-3-ureidoacrylate-peracid amidohydrolase, encoded by G_PHVUL.010G147700 or G_PHVUL.010G147800.

UREA CYCLE
- 2 ATP + ammonium + hydrogencarbonate => 2 H+ + 2 ADP + phosphate + carbamoyl phosphate in the cytosol. rxn07456 (EC 6.3.4.16), encoded by G_PHVUL.009G147600 or G_PHVUL.005G137400.

L-citrulline biosynthesis
- H2O + L-glutamine => L-glutamate + ammonium in the cytosol. L-Glutamine amidohydrolase (EC 3.5.1.2, 3.5.1.38), encoded by G_PHVUL.009G147600 or G_PHVUL.005G137400 or G_PHVUL.003G274700 or G_PHVUL.005G044500 or G_PHVUL.011G180900 or G_PHVUL.007G216100 or G_PHVUL.009G053900 or G_PHVUL.001G076400 or G_PHVUL.001G123900 or G_PHVUL.010G001900 or G_PHVUL.006G171100 or G_PHVUL.006G046400 or G_PHVUL.002G290100 or G_PHVUL.008G259900 or G_PHVUL.001G252200 or G_PHVUL.006G069300 or G_PHVUL.002G101900 or G_PHVUL.006G036200 or G_PHVUL.L003946 or G_PHVUL.002G280000 or G_PHVUL.007G091500 or G_PHVUL.002G091800 or G_PHVUL.002G322100.

L-cysteine biosynthesis IX (Trichomonas vaginalis)
- NAD+ + 3-phospho-D-glycerate <=> H+ + NADH + 3-phosphooxypyruvate in the cytosol. 3-Phospho-D-glycerate:NAD+ 2-oxidoreductase (EC 1.1.1.95), encoded by G_PHVUL.008G256300 or G_PHVUL.007G040600.
- L-glutamate + 3-phosphooxypyruvate => 2-oxoglutarate + O-phospho-L-serine in the cytosol. 3-Phosphoserine:2-oxoglutarate aminotransferase (EC 2.6.1.52), encoded by G_PHVUL.003G269100 or G_PHVUL.002G115000.

sucrose degradation II (sucrose synthase)
- beta-D-fructofuranose + UDP-alpha-D-glucose <=> H+ + sucrose + UDP in the cytosol. Sucrose synthase (EC 2.4.1.13), no gene assigned.
- a nucleoside diphosphate-glucose + D-fructofuranose <=> H+ + a nucleoside diphosphate + sucrose in the cytosol. NDP-glucose:D-fructose 2-alpha-D-glucosyltransferase (EC 2.4.1.13), encoded by G_PHVUL.003G127500 or G_PHVUL.009G223800 or G_PHVUL.009G250800 or G_PHVUL.008G241300 or G_PHVUL.004G142800 or G_PHVUL.001G209600 or G_PHVUL.006G087300.

Sphingolipid metabolism
- H2O + a beta-D-glucosyl-N-acylsphingosine => D-glucopyranose + a sphingosine ceramide in the cytosol. D-Glucosyl-N-acylsphingosine glucohydrolase (EC 3.2.1.45), encoded by G_PHVUL.003G075400 or G_PHVUL.007G134300.

glycerol degradation I
- ATP + glycerol => H+ + ADP + sn-glycerol 3-phosphate in the cytosol. ATP:glycerol 3-phosphotransferase (EC 2.7.1.30), encoded by G_PHVUL.010G157400.

pyridine nucleotide cycling (plants)
- H2O + NAD+ => 2 H+ + AMP + beta-nicotinamide D-ribonucleotide in the cytosol. NAD+ phosphohydrolase (EC 3.6.1.22), encoded by G_PHVUL.003G019800 or G_PHVUL.003G223562 or G_PHVUL.003G162700 or G_PHVUL.003G024900 or G_PHVUL.003G057301 or G_PHVUL.003G086900 or G_PHVUL.009G197200 or G_PHVUL.011G206450 or G_PHVUL.008G237200 or G_PHVUL.008G288700 or G_PHVUL.004G085676 or G_PHVUL.004G148500 or G_PHVUL.001G229700 or G_PHVUL.006G178500 or G_PHVUL.006G178600 or G_PHVUL.006G139300 or G_PHVUL.006G057600 or G_PHVUL.002G055900 or G_PHVUL.002G331500 or G_PHVUL.002G320500.

L-lysine degradation V
- an oxidized electron carrier + (R)-2-hydroxyglutarate => 2-oxoglutarate + a reduced two electron carrier in the cytosol. RXN-14932 (EC 1.1.99.39), encoded by G_PHVUL.005G099900 or G_PHVUL.002G112400.
- 2 H2O + NAD+ + 1-piperideine 6-carboxylate <=> H+ + NADH + L-2-aminoadipate in the cytosol. RXN-8162, no gene assigned.

L-asparagine degradation I
- H2O + L-asparagine => ammonium + L-aspartate in the cytosol. L-Asparagine amidohydrolase (EC 3.5.1.1, 3.5.1.38), encoded by G_PHVUL.009G067800 or G_PHVUL.011G160800 or G_PHVUL.001G025000 or G_PHVUL.011G096700.

myo-inositol biosynthesis
- D-glucopyranose 6-phosphate => 1D-myo-inositol 3-monophosphate in the cytosol. 1D-myo-inositol-3-phosphate lyase (isomerizing) (EC 5.5.1.4), encoded by G_PHVUL.001G251000 or G_PHVUL.002G261700.
- H2O + 1D-myo-inositol 3-monophosphate => phosphate + myo-inositol in the cytosol. 1D-myo-Inositol 3-phosphate phosphahydrolase (EC 3.1.3.25), no gene assigned.

glycogen degradation I
- D-glucopyranose + maltotetraose <=> maltotriose + maltose in the cytosol. Amylomaltase (maltotriose) (EC 2.4.1.25), encoded by G_PHVUL.009G139500 or G_PHVUL.001G117700.

anaerobic aromatic compound degradation (Thauera aromatica)
- ATP + CoA + benzoate => AMP + diphosphate + benzoyl-CoA in the cytosol. Benzoate:CoA ligase (AMP-forming) (EC 6.2.1.25), no gene assigned.

S-methyl-5-thio-alpha-D-ribose 1-phosphate degradation I
- 4-(methylsulfanyl)-2-oxobutanoate + L-glutamine <=> L-methionine + 2-oxoglutaramate in the cytosol. RXN-15650 (EC 2.6.1.-), encoded by G_PHVUL.009G122900 or G_PHVUL.009G122800 or G_PHVUL.007G216600.

superpathway of L-serine and glycine biosynthesis I
- H2O + O-phospho-L-serine => phosphate + L-serine in the cytosol. L-O-Phosphoserine phosphohydrolase (EC 3.1.3.3), no gene assigned.

Pyruvate metabolism
- NAD+ + (S)-malate => pyruvate + NADH + CO2 in the cytosol. (S)-Malate:NADP+ oxidoreductase(oxaloacetate-decarboxylating) (EC 1.1.1.39), encoded by G_PHVUL.010G094700 or G_PHVUL.010G041000 or G_PHVUL.008G068700 or G_PHVUL.007G233000.
- NAD+ + (S)-malate => pyruvate + NADH + CO2 in the cytosol. 1.1.1.39-RXN (EC 1.1.1.38), encoded by G_PHVUL.008G068700 or G_PHVUL.010G041000 or G_PHVUL.010G094700.

dimorphecolate biosynthesis
- a glycerolipid + oleoyl-CoA => CoA + a [glycerolipid]-oleate in the cytosol. RXN-9670 (EC 2.3.1.23), no gene assigned.

assimilatory sulfate reduction II
- 8 H+ + sulfite + 6 a reduced ferredoxin [iron-sulfur] cluster => 3 H2O + 6 an oxidized ferredoxin [iron-sulfur] cluster + hydrogen sulfide in the cytosol. SULFITE-REDUCTASE-FERREDOXIN-RXN (EC 1.8.7.1), encoded by G_PHVUL.011G021800.

L-arginine degradation I (arginase pathway)
- H2O + NAD+ + L-glutamate-5-semialdehyde => 2 H+ + L-glutamate + NADH in the cytosol. L-Glutamate 5-semialdehyde:NAD+ oxidoreductase (EC 1.2.1.88), encoded by G_PHVUL.010G015400 or G_PHVUL.003G192100 or G_PHVUL.008G230300 or G_PHVUL.008G115100 or G_PHVUL.001G236900.

pyrimidine ribonucleosides salvage II
- H+ + H2O + cytidine => ammonium + uridine in the cytosol. Cytidine aminohydrolase (EC 3.5.4.5), encoded by G_PHVUL.004G170900 or G_PHVUL.002G304000.

vernolate biosynthesis III
- H2O + linoleoyl-CoA => H+ + CoA + linoleate in the cytosol. Linoleoyl-CoA hydrolase (EC 3.1.2.-), encoded by G_PHVUL.008G050200 or G_PHVUL.008G065700 or G_PHVUL.008G073300 or G_PHVUL.008G263600 or G_PHVUL.009G160000 or G_PHVUL.003G058900 or G_PHVUL.010G148100 or G_PHVUL.010G093700 or G_PHVUL.010G098200.

hypotaurine degradation
- H2O + NAD+ + acetaldehyde => 2 H+ + NADH + acetate in the cytosol. Acetaldehyde:NAD+ oxidoreductase (EC 1.2.1.3), encoded by G_PHVUL.L009143 or G_PHVUL.002G275200 or G_PHVUL.001G072600 or G_PHVUL.004G018000 or G_PHVUL.011G059400 or G_PHVUL.009G226700 or G_PHVUL.009G126400 or G_PHVUL.003G258500 or G_PHVUL.003G113500 or G_PHVUL.003G199100 or G_PHVUL.003G052500 or G_PHVUL.002G314000 or G_PHVUL.002G072100 or G_PHVUL.002G314100 or G_PHVUL.004G162300 or G_PHVUL.004G162200.

D-galactose degradation IV
- NADP+ + galactitol <=> H+ + NADPH + Galactose in the cytosol. D-Galactose:NADP+ 1-oxidoreductase (EC 1.1.1.21), encoded by G_PHVUL.010G016600 or G_PHVUL.010G016900 or G_PHVUL.010G017000 or G_PHVUL.010G017400 or G_PHVUL.010G016700 or G_PHVUL.010G017200 or G_PHVUL.010G017300 or G_PHVUL.010G016800 or G_PHVUL.010G017100 or G_PHVUL.011G007600 or G_PHVUL.008G091300.

superpathway of L-cysteine biosynthesis (fungi)
- H2O + L-cystathionine => ammonium + L-cysteine + 2-oxobutanoate in the cytosol. CYSTAGLY-RXN (EC 4.4.1.1), encoded by G_PHVUL.007G204900 or G_PHVUL.007G209500 or G_PHVUL.001G222200.

octanoyl-[acyl-carrier protein] biosynthesis (mitochondria, yeast)
- 3 H+ + 2 NADPH + a malonyl-[acp] + a 3-oxohexanoyl-[acp] => H2O + 2 NADP+ + CO2 + a soluble [acyl-carrier protein] + a 3-oxooctanoyl-[acp] in the cytosol. RXN-14972, no gene assigned.
- 2 H+ + 2 NADPH + a 3-oxooctanoyl-[acp] => H2O + 2 NADP+ + an octanoyl-[acp] in the cytosol. RXN-14973, no gene assigned.

beta-alanine biosynthesis II
- ATP + CoA + propanoate => AMP + diphosphate + propanoyl-CoA in the cytosol. Propanoate:CoA ligase (AMP-forming) (EC 6.2.1.17), encoded by G_PHVUL.009G191300.

superpathway of hexitol degradation (bacteria)
- NAD+ + D-sorbitol 6-phosphate <=> H+ + NADH + keto-D-fructose 6-phosphate in the cytosol. D-glucitol-6-phosphate dehydrogenase (EC 1.1.1.140), encoded by G_PHVUL.004G122700.

L-tryptophan degradation VIII (to tryptophol)
- 2-oxoglutarate + L-tryptophan <=> L-glutamate + (indol-3-yl)pyruvate in the cytosol. L-Tryptophan:2-oxoglutarate aminotransferase (EC 2.6.1.27), encoded by G_PHVUL.003G203500 or G_PHVUL.009G175300 or G_PHVUL.005G173300 or G_PHVUL.002G059200.

trehalose biosynthesis VI
- D-glucopyranose + an NDP-alpha-D-glucose <=> H+ + a nucleoside diphosphate + alpha,alpha-trehalose in the cytosol. ADP-glucose:D-glucose 1-alpha-D-glucosyltransferase (EC 2.4.1.245), encoded by G_PHVUL.009G060600.

mandelate degradation I
- H2O + NAD+ + benzaldehyde <=> 2 H+ + NADH + benzoate in the cytosol. Benzaldehyde:NAD+ oxidoreductase (EC 1.2.1.28), encoded by G_PHVUL.L009143 or G_PHVUL.002G275200 or G_PHVUL.001G072600 or G_PHVUL.004G018000 or G_PHVUL.011G059400 or G_PHVUL.009G226700 or G_PHVUL.009G126400 or G_PHVUL.003G258500 or G_PHVUL.003G113500 or G_PHVUL.003G199100 or G_PHVUL.003G052500 or G_PHVUL.002G314000 or G_PHVUL.002G072100 or G_PHVUL.002G314100 or G_PHVUL.004G162300 or G_PHVUL.004G162200.
- H2O + NADP+ + benzaldehyde <=> 2 H+ + NADPH + benzoate in the cytosol. benzaldehyde:NADP+ oxidoreductase (EC 1.2.1.7), encoded by G_PHVUL.002G314000 or G_PHVUL.002G072100 or G_PHVUL.002G314100 or G_PHVUL.004G162300 or G_PHVUL.004G162200.

gluconeogenesis III
- H2O + D-glucopyranose 6-phosphate => phosphate + D-glucopyranose in the cytosol. D-Glucose-6-phosphate phosphohydrolase (EC 3.1.3.58), encoded by G_PHVUL.002G004200 or G_PHVUL.002G004300 or G_PHVUL.001G078300 or G_PHVUL.009G221900 or G_PHVUL.009G169900 or G_PHVUL.003G126200.

lipoate salvage II
- H+ + ATP + (R)-lipoate <=> diphosphate + (lipoyl)adenylate in the cytosol. ATP:lipoate adenylyltransferase, encoded by G_PHVUL.008G037200.

superpathway of L-arginine, putrescine, and 4-aminobutanoate degradation
- H2O + NAD+ + 4-aminobutanal => 2 H+ + NADH + 4-aminobutanoate in the cytosol. 4-aminobutanal:NAD+ 1-oxidoreductase (EC 1.2.1.19), encoded by G_PHVUL.003G196700 or G_PHVUL.009G182300.

glutathione-peroxide redox reactions
- H+ + NADPH + glutathione disulfide => NADP+ + 2 glutathione in the cytosol. glutathione:NADP+ oxidoreductase (EC 1.8.1.7), encoded by G_PHVUL.003G101900 or G_PHVUL.004G084094 or G_PHVUL.007G177200.

sucrose degradation V (sucrose alpha-glucosidase)
- ATP + beta-D-fructofuranose <=> H+ + ADP + beta-D-fructofuranose 1-phosphate in the cytosol. ATP:D-fructose 1-phosphotransferase (EC 2.7.1.3), encoded by G_PHVUL.007G154700 or G_PHVUL.007G154800.

L-phenylalanine biosynthesis II
- H+ + L-arogenate => H2O + CO2 + L-phenylalanine in the cytosol. L-Arogenate hydro-lyase (decarboxylating) (EC 4.2.1.91), encoded by G_PHVUL.003G079600 or G_PHVUL.005G115600 or G_PHVUL.005G127100 or G_PHVUL.011G090400 or G_PHVUL.011G071800 or G_PHVUL.006G149600 or G_PHVUL.006G149500.

volatile benzenoid biosynthesis I (ester formation)
- benzoyl-CoA + benzyl alcohol => CoA + benzylbenzoate in the cytosol. benzoyl-CoA:benzyl alcohol O-benzoyltransferase (EC 2.3.1.196), encoded by G_PHVUL.007G280800 or G_PHVUL.006G098700 or G_PHVUL.006G098300 or G_PHVUL.006G098500 or G_PHVUL.006G098600 or G_PHVUL.006G098800 or G_PHVUL.006G098400 or G_PHVUL.006G098900 or G_PHVUL.002G123400.

glucose and glucose-1-phosphate degradation
- H2O + alpha-D-glucopyranose 1-phosphate => phosphate + D-glucopyranose in the cytosol. D-Glucose-1-phosphate phosphohydrolase (EC 3.1.3.10), encoded by G_PHVUL.002G004200 or G_PHVUL.002G004300 or G_PHVUL.001G078300 or G_PHVUL.009G221900 or G_PHVUL.009G169900 or G_PHVUL.003G126200.

sphingosine and sphingosine-1-phosphate metabolism
- H+ + NADPH + (2E)-hexadecenoyl-CoA => NADP+ + palmitoyl-CoA in the cytosol. trans-Hexadec-2-enoyl-CoA reductase (EC 1.3.1.8), encoded by G_PHVUL.008G208700.

glycine betaine degradation I
- L-serine <=> H2O + 2-aminoprop-2-enoate in the cytosol. L-Serine hydro-lyase (deaminating), encoded by G_PHVUL.002G288200.

pyruvate fermentation to hexanol (engineered)
- (S)-3-hydroxyhexanoyl-CoA <=> H2O + trans-hex-2-enoyl-CoA in the cytosol. (S)-Hydroxyhexanoyl-CoA hydro-lyase (EC 4.2.1.17), encoded by G_PHVUL.003G115100 or G_PHVUL.004G164800 or G_PHVUL.003G096500 or G_PHVUL.003G096400.

glutathione degradation (DUG pathway-yeast)
- H2O + glutathione => L-glutamate + L-cysteinylglycine in the cytosol. glutathione hydralase (periplasmic) (EC 3.4.19.13), encoded by G_PHVUL.004G173700 or G_PHVUL.001G249200.

One carbon pool by folate
- ATP + a (6S)-5-formyltetrahydrofolate => ADP + phosphate + a 5,10-methenyltetrahydrofolate in the cytosol. 5-FORMYL-THF-CYCLO-LIGASE-RXN (EC 6.3.3.2), encoded by G_PHVUL.003G044600 or G_PHVUL.009G183500 or G_PHVUL.005G107300.

UDP-N-acetyl-D-galactosamine biosynthesis II
- N-acetyl-D-glucosamine 6-phosphate => N-acetyl-alpha-D-glucosamine 1-phosphate in the cytosol. N-Acetyl-D-glucosamine 1-phosphate 1,6-phosphomutase (EC 5.4.2.3), encoded by G_PHVUL.002G003600.

Glutathione metabolism
- 2 H2O + ATP + 5-oxo-L-proline => H+ + ADP + phosphate + L-glutamate in the cytosol. 5-OXOPROLINASE-ATP-HYDROLYSING-RXN (EC 3.5.2.9), encoded by G_PHVUL.002G211700.

octane oxidation
- ATP + CoA + octanoate => AMP + diphosphate + octanoyl-CoA in the cytosol. fatty-acid--CoA ligase (octanoate), peroxisomal (EC 6.2.1.3), encoded by G_PHVUL.006G213700 or G_PHVUL.006G122900 or G_PHVUL.003G111400 or G_PHVUL.003G251300.

assimilatory sulfate reduction III
- 2 H+ + AMP + sulfite + an oxidized thioredoxin <=> adenosine 5'-phosphosulfate + a reduced thioredoxin in the cytosol. AMP,sulfite:thioredoxin-disulfide oxidoreductase (adenosine-5'-phosphosulfate-forming) (EC 1.8.4.10), encoded by G_PHVUL.003G079800 or G_PHVUL.006G149200.

L-ascorbate degradation V
- H+ + hydrogen peroxide + L-ascorbate => 2 H2O + L-dehydro-ascorbate in the cytosol. L-Ascorbate:hydrogen-peroxide oxidoreductase (EC 1.11.1.11), encoded by G_PHVUL.009G093000 or G_PHVUL.009G126500 or G_PHVUL.011G071300 or G_PHVUL.011G035000 or G_PHVUL.008G176700 or G_PHVUL.002G107000 or G_PHVUL.002G104700.

sciadonate biosynthesis
- H+ + linoleoyl-CoA + malonyl-CoA => CoA + CO2 + (11Z,14Z)-3-oxoicosadienoyl-CoA in the cytosol. RXN-16094 (EC 2.3.1.199), no gene assigned.

sporopollenin precursors biosynthesis
- H2O + lauroyl-CoA => H+ + CoA + laurate in the cytosol. fatty-acid-CoA thioesterase (dodecanoate) (EC 3.1.2.2), encoded by G_PHVUL.008G050200 or G_PHVUL.008G065700 or G_PHVUL.008G073300 or G_PHVUL.008G263600 or G_PHVUL.009G160000 or G_PHVUL.003G058900 or G_PHVUL.010G148100 or G_PHVUL.010G093700 or G_PHVUL.010G098200.

ammonia assimilation cycle III
- ATP + L-glutamate + ammonium => H+ + ADP + phosphate + L-glutamine in the cytosol. L-Glutamate:ammonia ligase (ADP-forming) (EC 6.3.1.2), encoded by G_PHVUL.008G237400 or G_PHVUL.008G237500 or G_PHVUL.004G148300 or G_PHVUL.007G152500 or G_PHVUL.001G229500 or G_PHVUL.006G155800.

sulfite oxidation IV
- H2O + oxygen + sulfite => hydrogen peroxide + sulfate in the cytosol. Sulfite:oxygen oxidoreductase (EC 1.8.3.1), encoded by G_PHVUL.004G054200.

gamma-linolenate biosynthesis II (animals)
- ATP + CoA + linoleate => AMP + diphosphate + linoleoyl-CoA in the cytosol. RXN-9673 (EC 6.2.1.3), encoded by G_PHVUL.002G297800 or G_PHVUL.002G164000 or G_PHVUL.006G005500 or G_PHVUL.006G057300 or G_PHVUL.006G005400 or G_PHVUL.007G212500 or G_PHVUL.007G054900 or G_PHVUL.008G163100 or G_PHVUL.008G115400 or G_PHVUL.011G049400 or G_PHVUL.011G020200 or G_PHVUL.009G124800 or G_PHVUL.003G010600 or G_PHVUL.003G036600 or G_PHVUL.010G148300.

flavin biosynthesis III (fungi)
- 3 H2O + GTP => 2 H+ + diphosphate + formate + 2,5-diamino-6-(5-phospho-D-ribosylamino)pyrimidin-4(3H)-one in the cytosol. GTP 7,8-8,9-dihydrolase (pyrophosphate-forming) (EC 3.5.4.25), encoded by G_PHVUL.006G204200 or G_PHVUL.002G260600 or G_PHVUL.002G210900 or G_PHVUL.L002143.

L-rhamnose degradation II
- H2O + NADP+ + (S)-lactaldehyde <=> 2 H+ + NADPH + (S)-lactate in the cytosol. NADP+ L-lactaldehyde dehydrogenase (EC 1.2.1.-), encoded by G_PHVUL.002G314000 or G_PHVUL.002G072100 or G_PHVUL.002G314100 or G_PHVUL.004G162300 or G_PHVUL.004G162200.

superpathway of testosterone and androsterone degradation
- an oxidized electron carrier + 5alpha-androstane-3,17-dione <=> a reduced two electron carrier + androst-4-ene-3,17-dione in the cytosol. 17beta-hydroxysteroid:NADP+ 17-oxidoreductase (EC 1.3.99.5), encoded by G_PHVUL.002G329000.

D-serine metabolism
- D-serine => H2O + 2-aminoprop-2-enoate in the cytosol. RXN-15581, encoded by G_PHVUL.002G288200.

superpathway of ammonia assimilation (plants)
- 2 H+ + 2-oxoglutarate + L-glutamine + 2 a reduced ferredoxin [iron-sulfur] cluster => 2 L-glutamate + 2 an oxidized ferredoxin [iron-sulfur] cluster in the cytosol. L-glutamate:ferredoxin oxidoreductase (transaminating) (EC 1.4.7.1), encoded by G_PHVUL.001G123900.

superpathway of mycolate biosynthesis
- NAD+ + an arachidoyl-[acp] <=> H+ + NADH + a (2E)-icos-2-enoyl-[acp] in the cytosol. trans-eicos-2-enoyl-[acyl-carrier protein] reductase (NADPH, B-specific) (EC 1.3.1.9), encoded by G_PHVUL.006G205400 or G_PHVUL.008G134300 or G_PHVUL.011G030400.

alliin metabolism
- H2O + 2-aminoprop-2-enoate => pyruvate + ammonium in the cytosol. 2-Aminoacrylate aminohydrolase, no gene assigned.

juvenile hormone III biosynthesis I
- H+ + NADPH + (2E,6E)-farnesal => NADP+ + (2E,6E)-farnesol in the cytosol. 2-trans,6-trans-farnesol:NADP+ 1-oxidoreductase (EC 1.1.1.216), no gene assigned.

pyridoxal 5'-phosphate biosynthesis II
- L-glutamine + aldehydo-D-ribose 5-phosphate + D-glyceraldehyde 3-phosphate => H+ + 3 H2O + phosphate + L-glutamate + pyridoxal 5'-phosphate in the cytosol. D-ribose 5-phosphate,D-glyceraldehyde 3-phosphate pyridoxal 5'-phosphate-lyase (EC 4.3.3.6), encoded by G_PHVUL.006G171100 or G_PHVUL.010G001900.

pentose phosphate pathway (non-oxidative branch)
- D-sedoheptulose 7-phosphate + D-glyceraldehyde 3-phosphate <=> beta-D-fructofuranose 6-phosphate + D-erythrose 4-phosphate in the cytosol. Sedoheptulose-7-phosphate:D-glyceraldehyde-3-phosphate (EC 2.2.1.2), encoded by G_PHVUL.003G218000 or G_PHVUL.008G003600 or G_PHVUL.007G006600 or G_PHVUL.002G281000.

superpathway of guanine and guanosine salvage
- ATP + guanosine => H+ + ADP + GMP in the cytosol. ATP:inosine 5'-phosphotransferase (EC 2.7.1.73), no gene assigned.

Riboflavin metabolism
- H2O + FMN => phosphate + riboflavin in the cytosol. Riboflavin-5-phosphate phosphohydrolase (acid optimum) (EC 3.1.3.102), encoded by G_PHVUL.008G055700.

choline biosynthesis I
- H2O + phosphocholine => phosphate + choline in the cytosol. Phosphocholine phosphohydrolase (EC 3.1.3.75), encoded by G_PHVUL.010G140900 or G_PHVUL.010G141200 or G_PHVUL.010G140800 or G_PHVUL.010G141050 or G_PHVUL.005G160800 or G_PHVUL.005G160900 or G_PHVUL.002G304600.

phytol salvage pathway
- CTP + phytol => H+ + CDP + phytyl monophosphate in the cytosol. CTP:phytol O-phosphotransferase (EC 2.7.1.182), encoded by G_PHVUL.007G144700.

L-arginine biosynthesis II (acetyl cycle)
- L-glutamate + N-acetyl-L-ornithine => L-ornithine + N-acetyl-L-glutamate in the cytosol. N2-Acetyl-L-ornithine:L-glutamate N-acetyltransferase (EC 2.3.1.35), encoded by G_PHVUL.007G158000.

stigma estolide biosynthesis
- H2O + 1-[18-hydroxyoeoyl]-2-[18-hydroxy-lioleoyl]-sn-glycerol 3-phosphate <=> phosphate + 1-[18-hydroxyoeoyl]-2-[18-hydroxy-linoleoyl]-sn-glycerol in the cytosol. RXN-16121 (EC 3.1.3.4), encoded by G_PHVUL.002G033600 or G_PHVUL.006G072700 or G_PHVUL.001G021400 or G_PHVUL.001G171900 or G_PHVUL.001G200400 or G_PHVUL.007G164600 or G_PHVUL.007G032700 or G_PHVUL.007G032600 or G_PHVUL.007G160600 or G_PHVUL.008G008500 or G_PHVUL.011G072400 or G_PHVUL.009G064400 or G_PHVUL.003G218300 or G_PHVUL.003G031400.

L-serine biosynthesis II
- pyruvate + L-serine <=> L-alanine + hydroxypyruvate in the cytosol. L-Serine:pyruvate aminotransferase (EC 2.6.1.51), encoded by G_PHVUL.006G029100.

glycine biosynthesis IV
- L-threonine => glycine + acetaldehyde in the cytosol. L-Threonine acetaldehyde-lyase (EC 4.1.2.48, 4.1.2.5), encoded by G_PHVUL.L002060 or G_PHVUL.006G105400.

ascorbate recycling (cytosolic)
- 2 H+ + an oxidized electron carrier + 2 L-ascorbate => a reduced two electron carrier + 2 monodehydroascorbate radical in the cytosol. ascorbate oxidase, no gene assigned.

L-asparagine degradation III (mammalian)
- 2-oxoglutarate + L-aspartate <=> L-glutamate + oxaloacetate in the cytosol. L-Aspartate:2-oxoglutarate aminotransferase (EC 2.6.1.1), encoded by G_PHVUL.010G067200 or G_PHVUL.009G106800 or G_PHVUL.011G127800 or G_PHVUL.004G126400 or G_PHVUL.001G250600 or G_PHVUL.001G250500 or G_PHVUL.001G047001 or G_PHVUL.002G262100.

5-oxo-L-proline metabolism
- gamma-L-glutamyl 5-phosphate => H+ + phosphate + 5-oxo-L-proline in the cytosol. RXN-19022, no gene assigned.

lincomycin A biosynthesis
- keto-D-fructose 6-phosphate <=> beta-D-fructofuranose 6-phosphate in the cytosol. RXN-14812, no gene assigned.

superpathway of L-asparagine biosynthesis
- H2O + ATP + L-aspartate + L-glutamine => H+ + L-glutamate + AMP + diphosphate + L-asparagine in the cytosol. L-aspartate:L-glutamine amido-ligase (AMP-forming) (EC 6.3.5.4), encoded by G_PHVUL.002G101900 or G_PHVUL.006G069300 or G_PHVUL.001G252200 or G_PHVUL.008G259900.

methylgallate degradation
- H+ + oxaloacetate => pyruvate + CO2 in the cytosol. Oxaloacetate carboxy-lyase (EC 4.1.1.112), encoded by G_PHVUL.003G106800 or G_PHVUL.008G054050 or G_PHVUL.006G196200 or G_PHVUL.010G094700 or G_PHVUL.010G041000 or G_PHVUL.008G068700 or G_PHVUL.010G145500 or G_PHVUL.009G111500 or G_PHVUL.005G166400 or G_PHVUL.004G170800 or G_PHVUL.007G140600 or G_PHVUL.002G309600.

L-lysine biosynthesis VI
- 2-oxoglutarate + L,L-diaminopimelate <=> H+ + H2O + L-glutamate + (S)-2,3,4,5-tetrahydrodipicolinate in the cytosol. LL-2,6-diaminoheptanedioate:2-oxoglutarate aminotransferase (EC 2.6.1.83), encoded by G_PHVUL.008G169600 or G_PHVUL.002G217100.

sulfite oxidation II
- H+ + ADP + sulfate <=> phosphate + adenosine 5'-phosphosulfate in the cytosol. ADP:sulfate adenylyltransferase (EC 2.7.7.5), encoded by G_PHVUL.002G062701.

glycogen biosynthesis III (from alpha-maltose 1-phosphate)
- H2O + alpha,alpha-trehalose 6-phosphate => phosphate + alpha,alpha-trehalose in the cytosol. Trehalose-6-phosphate phosphohydrolase (EC 3.1.3.12), encoded by G_PHVUL.010G112900 or G_PHVUL.003G016300 or G_PHVUL.003G150400 or G_PHVUL.003G053000 or G_PHVUL.003G218200 or G_PHVUL.003G198800 or G_PHVUL.009G180300 or G_PHVUL.009G029800 or G_PHVUL.009G054400 or G_PHVUL.005G008300 or G_PHVUL.005G164600 or G_PHVUL.011G006000 or G_PHVUL.008G172400 or G_PHVUL.001G251300 or G_PHVUL.002G254600.

putrescine degradation IV
- H2O + oxygen + putrescine => ammonium + hydrogen peroxide + 4-aminobutanal in the cytosol. Putrescine:oxygen oxidoreductase (deaminating) (EC 1.4.3.10), encoded by G_PHVUL.003G106200 or G_PHVUL.007G056600.